Biosynthesis of cofactors - Dyadobacter fermentans (part 1 of 2)
KEGG pathway dfe01240
Organism: Dyadobacter fermentans (Prokaryotes > Bacteria > Bacteroidota > Dyadobacter)
Derived from the reference map by orthology, which does not show that the pathway is active here.
Class: Pathway map

Heme biosynthesis, plants and bacteria, glutamate => heme (module M00121, complete in this genome)
1) L-Glutamate => L-Glutamyl-tRNA(Glu). tRNA(Glu) + L-Glutamate + ATP <=> L-Glutamyl-tRNA(Glu) + Diphosphate + AMP (R05578, EC 6.1.1.17). Catalysed by glutamyl-tRNA synthetase: Dfer_4262.
2) L-Glutamyl-tRNA(Glu) => (S)-4-Amino-5-oxopentanoate. L-Glutamyl-tRNA(Glu) + NADPH + H+ <=> (S)-4-Amino-5-oxopentanoate + tRNA(Glu) + NADP+ (R04109, EC 1.2.1.70). Catalysed by glutamyl-tRNA reductase: Dfer_2489.
3) (S)-4-Amino-5-oxopentanoate => 5-Aminolevulinate. 5-Aminolevulinate <=> (S)-4-Amino-5-oxopentanoate (R02272, EC 5.4.3.8). Catalysed by glutamate-1-semialdehyde 2,1-aminomutase: Dfer_1148, Dfer_1890, Dfer_5257.
4) 5-Aminolevulinate => Porphobilinogen. 2 5-Aminolevulinate <=> Porphobilinogen + 2 H2O (R00036, EC 4.2.1.24). Catalysed by porphobilinogen synthase: Dfer_3652.
5) Porphobilinogen => Hydroxymethylbilane. 4 Porphobilinogen + H2O <=> Hydroxymethylbilane + 4 Ammonia (R00084, EC 2.5.1.61). Catalysed by hydroxymethylbilane synthase: Dfer_3276.
6) Hydroxymethylbilane => Uroporphyrinogen III. Hydroxymethylbilane <=> Uroporphyrinogen III + H2O (R03165, EC 4.2.1.75). Catalysed by uroporphyrinogen-III synthase: Dfer_2913.
7) Uroporphyrinogen III => Coproporphyrinogen III. Uroporphyrinogen III <=> Coproporphyrinogen III + 4 CO2 (R03197, EC 4.1.1.37). Catalysed by uroporphyrinogen decarboxylase: Dfer_3425.
8) Coproporphyrinogen III => Protoporphyrinogen IX. Coproporphyrinogen III + Oxygen <=> Protoporphyrinogen IX + 2 CO2 + 2 H2O (R03220, EC 1.3.3.3). Catalysed by coproporphyrinogen III oxidase: Dfer_2369. Alternatively: Coproporphyrinogen III + 2 S-Adenosyl-L-methionine <=> Protoporphyrinogen IX + 2 CO2 + 2 L-Methionine + 2 5'-Deoxyadenosine (R06895, EC 1.3.98.3). Catalysed by oxygen-independent coproporphyrinogen III oxidase: Dfer_5318.
9) Protoporphyrinogen IX => Protoporphyrin. Protoporphyrinogen IX + 3 Acceptor <=> Protoporphyrin + 3 Reduced acceptor (R12605, EC 1.3.99.-). Catalysed by protoporphyrinogen IX oxidase: Dfer_3754.
10) Protoporphyrin => Heme. Protoporphyrin + Fe2+ <=> Heme + 2 H+ (R00310, EC 4.98.1.1). Catalysed by protoporphyrin/coproporphyrin ferrochelatase: Dfer_4417.

Cobalamin biosynthesis, cobyrinate a,c-diamide => cobalamin (module M00122, complete in this genome)
1) Cob(II)yrinate a,c diamide => Adenosyl cobyrinate a,c diamide. 2 ATP + 2 Cob(II)yrinate a,c diamide + [Reduced NADPH---hemoprotein reductase] <=> 2 Triphosphate + 2 Adenosyl cobyrinate a,c diamide + [Oxidized NADPH---hemoprotein reductase] (R12184, EC 2.5.1.17). Catalysed by cob(I)alamin adenosyltransferase: Dfer_3302, Dfer_5373.
2) Adenosyl cobyrinate a,c diamide => Adenosyl cobyrinate hexaamide. Adenosyl cobyrinate a,c diamide + 4 L-Glutamine + 4 ATP + 4 H2O <=> Adenosyl cobyrinate hexaamide + 4 L-Glutamate + 4 Orthophosphate + 4 ADP (R05225, EC 6.3.5.10). Catalysed by adenosylcobyric acid synthase: Dfer_5369.
3) Adenosyl cobyrinate hexaamide => Adenosyl cobinamide. ATP + Adenosyl cobyrinate hexaamide + (R)-1-Aminopropan-2-ol <=> ADP + Orthophosphate + Adenosyl cobinamide (R07302, EC 6.3.1.10). Catalysed by adenosylcobinamide-phosphate synthase: Dfer_5371.
4) Adenosyl cobinamide => Adenosyl cobinamide phosphate. Adenosyl cobinamide + ATP <=> Adenosyl cobinamide phosphate + ADP (R05221, EC 2.7.1.156). Catalysed by adenosylcobinamide kinase / adenosylcobinamide-phosphate guanylyltransferase: Dfer_5374. Alternatively: Adenosyl cobinamide + GTP <=> Adenosyl cobinamide phosphate + GDP (R06558, EC 2.7.1.156). Catalysed by adenosylcobinamide kinase / adenosylcobinamide-phosphate guanylyltransferase: Dfer_5374.
Alternative to steps 3-4: Adenosyl cobyrinate hexaamide => Adenosyl cobinamide phosphate. Adenosyl cobyrinate hexaamide + D-1-Aminopropan-2-ol O-phosphate + ATP <=> Adenosyl cobinamide phosphate + ADP + Orthophosphate (R06529, EC 6.3.1.10). Catalysed by adenosylcobinamide-phosphate synthase: Dfer_5371.
5) Adenosyl cobinamide phosphate => Adenosine-GDP-cobinamide. Adenosyl cobinamide phosphate + GTP <=> Adenosine-GDP-cobinamide + Diphosphate (R05222, EC 2.7.7.62). Catalysed by adenosylcobinamide kinase / adenosylcobinamide-phosphate guanylyltransferase: Dfer_5374.
6) New starting compound: Dimethylbenzimidazole => N1-(5-Phospho-alpha-D-ribosyl)-5,6-dimethylbenzimidazole. Nicotinate D-ribonucleotide + Dimethylbenzimidazole <=> Nicotinate + N1-(5-Phospho-alpha-D-ribosyl)-5,6-dimethylbenzimidazole + H+ (R04148, EC 2.4.2.21). Catalysed by nicotinate-nucleotide--dimethylbenzimidazole phosphoribosyltransferase: Dfer_5375.
7) N1-(5-Phospho-alpha-D-ribosyl)-5,6-dimethylbenzimidazole => alpha-Ribazole. N1-(5-Phospho-alpha-D-ribosyl)-5,6-dimethylbenzimidazole + H2O <=> alpha-Ribazole + Orthophosphate (R04594, EC 3.1.3.73). Catalysed by alpha-ribazole phosphatase: Dfer_5377.
8) Adenosine-GDP-cobinamide + alpha-Ribazole => Cobamide coenzyme. Cobamide coenzyme + GMP <=> Adenosine-GDP-cobinamide + alpha-Ribazole (R05223, EC 2.7.8.26). Catalysed by adenosylcobinamide-GDP ribazoletransferase: Dfer_5376.

Riboflavin biosynthesis, plants and bacteria, GTP => riboflavin/FMN/FAD (module M00125, complete in this genome)
1) GTP => 2,5-Diamino-6-(5-phospho-D-ribosylamino)pyrimidin-4(3H)-one. GTP + 4 H2O <=> Formate + 2,5-Diamino-6-(5-phospho-D-ribosylamino)pyrimidin-4(3H)-one + 2 Orthophosphate (R00425, EC 3.5.4.25). Catalysed by 3,4-dihydroxy 2-butanone 4-phosphate synthase / GTP cyclohydrolase II: Dfer_4002.
2) 2,5-Diamino-6-(5-phospho-D-ribosylamino)pyrimidin-4(3H)-one => 5-Amino-6-(5'-phosphoribosylamino)uracil. 2,5-Diamino-6-(5-phospho-D-ribosylamino)pyrimidin-4(3H)-one + H2O <=> 5-Amino-6-(5'-phosphoribosylamino)uracil + Ammonia (R03459, EC 3.5.4.26). Catalysed by diaminohydroxyphosphoribosylaminopyrimidine deaminase / 5-amino-6-(5-phosphoribosylamino)uracil reductase: Dfer_4320.
3) 5-Amino-6-(5'-phosphoribosylamino)uracil => 5-Amino-6-(5'-phospho-D-ribitylamino)uracil. 5-Amino-6-(5'-phospho-D-ribitylamino)uracil + NADP+ <=> 5-Amino-6-(5'-phosphoribosylamino)uracil + NADPH + H+ (R03458, EC 1.1.1.193). Catalysed by diaminohydroxyphosphoribosylaminopyrimidine deaminase / 5-amino-6-(5-phosphoribosylamino)uracil reductase: Dfer_4320.
4) 5-Amino-6-(5'-phospho-D-ribitylamino)uracil => 5-Amino-6-(1-D-ribitylamino)uracil. 5-Amino-6-(5'-phospho-D-ribitylamino)uracil + H2O <=> 5-Amino-6-(1-D-ribitylamino)uracil + Orthophosphate (R07280, EC 3.1.3.104). Catalysed by FMN hydrolase / 5-amino-6-(5-phospho-D-ribitylamino)uracil phosphatase: Dfer_2549.
5) New starting compound: D-Ribulose 5-phosphate => L-3,4-Dihydroxybutan-2-one 4-phosphate. D-Ribulose 5-phosphate <=> L-3,4-Dihydroxybutan-2-one 4-phosphate + Formate (R07281, EC 4.1.99.12). Catalysed by 3,4-dihydroxy 2-butanone 4-phosphate synthase / GTP cyclohydrolase II: Dfer_4002.
6) 5-Amino-6-(1-D-ribitylamino)uracil + L-3,4-Dihydroxybutan-2-one 4-phosphate => 6,7-Dimethyl-8-(D-ribityl)lumazine. 5-Amino-6-(1-D-ribitylamino)uracil + L-3,4-Dihydroxybutan-2-one 4-phosphate <=> 6,7-Dimethyl-8-(D-ribityl)lumazine + 2 H2O + Orthophosphate (R04457, EC 2.5.1.78). Catalysed by 6,7-dimethyl-8-ribityllumazine synthase: Dfer_3816.
7) 6,7-Dimethyl-8-(D-ribityl)lumazine => Riboflavin. 2 6,7-Dimethyl-8-(D-ribityl)lumazine <=> Riboflavin + 5-Amino-6-(1-D-ribitylamino)uracil (R00066, EC 2.5.1.9). Catalysed by riboflavin synthase: Dfer_2926.
8) Riboflavin => FMN. ATP + Riboflavin <=> ADP + FMN (R00549, EC 2.7.1.26). Catalysed by riboflavin kinase / FMN adenylyltransferase: Dfer_1247.
9) FMN => FAD. ATP + FMN <=> Diphosphate + FAD (R00161, EC 2.7.7.2). Catalysed by riboflavin kinase / FMN adenylyltransferase: Dfer_1247.

Tetrahydrofolate biosynthesis, GTP => THF (module M00126, complete in this genome)
1) GTP => Formamidopyrimidine nucleoside triphosphate. GTP + H2O <=> Formamidopyrimidine nucleoside triphosphate (R00428, EC 3.5.4.16). Catalysed by GTP cyclohydrolase IA: Dfer_0468.
2) Formamidopyrimidine nucleoside triphosphate => 2,5-Diaminopyrimidine nucleoside triphosphate. Formamidopyrimidine nucleoside triphosphate + H2O <=> 2,5-Diaminopyrimidine nucleoside triphosphate + Formate (R05046, EC 3.5.4.16). Catalysed by GTP cyclohydrolase IA: Dfer_0468.
3) 2,5-Diaminopyrimidine nucleoside triphosphate <=> 2,5-Diamino-6-(5'-triphosphoryl-3',4'-trihydroxy-2'-oxopentyl)-amino-4-oxopyrimidine (R05048, EC 3.5.4.16). Catalysed by GTP cyclohydrolase IA: Dfer_0468.
4) 2,5-Diamino-6-(5'-triphosphoryl-3',4'-trihydroxy-2'-oxopentyl)-amino-4-oxopyrimidine => 7,8-Dihydroneopterin 3'-triphosphate. 7,8-Dihydroneopterin 3'-triphosphate + H2O <=> 2,5-Diamino-6-(5'-triphosphoryl-3',4'-trihydroxy-2'-oxopentyl)-amino-4-oxopyrimidine (R04639, EC 3.5.4.16). Catalysed by GTP cyclohydrolase IA: Dfer_0468.
5) 7,8-Dihydroneopterin 3'-triphosphate => Dihydroneopterin phosphate. Reaction R04638. No gene is listed for this step.
6) Dihydroneopterin phosphate => 7,8-Dihydroneopterin. Reaction R04621. No gene is listed for this step.
Alternative to steps 5-6: 7,8-Dihydroneopterin 3'-triphosphate => 7,8-Dihydroneopterin. 7,8-Dihydroneopterin 3'-triphosphate + 3 H2O <=> 7,8-Dihydroneopterin + 3 Orthophosphate (R04620, EC 3.1.3.1). Catalysed by alkaline phosphatase: Dfer_1383.
7) 7,8-Dihydroneopterin => 6-(Hydroxymethyl)-7,8-dihydropterin. 7,8-Dihydroneopterin <=> Glycolaldehyde + 6-(Hydroxymethyl)-7,8-dihydropterin (R03504, EC 4.1.2.25). Catalysed by 7,8-dihydroneopterin aldolase/epimerase/oxygenase: Dfer_2889.
8) 6-(Hydroxymethyl)-7,8-dihydropterin => 6-Hydroxymethyl-7,8-dihydropterin diphosphate. ATP + 6-(Hydroxymethyl)-7,8-dihydropterin <=> AMP + 6-Hydroxymethyl-7,8-dihydropterin diphosphate (R03503, EC 2.7.6.3). Catalysed by 2-amino-4-hydroxy-6-hydroxymethyldihydropteridine diphosphokinase: Dfer_3568.
9) From the product of step 7: 6-(Hydroxymethyl)-7,8-dihydropterin => Dihydropteroate. 6-(Hydroxymethyl)-7,8-dihydropterin + 4-Aminobenzoate <=> Dihydropteroate + H2O (R03066, EC 2.5.1.15). Catalysed by dihydropteroate synthase: Dfer_0223.
10) From the product of step 8: 6-Hydroxymethyl-7,8-dihydropterin diphosphate => Dihydropteroate. 6-Hydroxymethyl-7,8-dihydropterin diphosphate + 4-Aminobenzoate <=> Diphosphate + Dihydropteroate (R03067, EC 2.5.1.15). Catalysed by dihydropteroate synthase: Dfer_0223.
11) Dihydropteroate => Dihydrofolate. ATP + Dihydropteroate + L-Glutamate <=> ADP + Orthophosphate + Dihydrofolate (R02237, EC 6.3.2.12, 6.3.2.17). Catalysed by dihydrofolate synthase / folylpolyglutamate synthase: Dfer_1048.
12) Dihydrofolate <=> Tetrahydrofolate. Tetrahydrofolate + NAD+ <=> Dihydrofolate + NADH + H+ (R00936, EC 1.5.1.3). Catalysed by dihydrofolate reductase: Dfer_4255, Dfer_4811. Alternatively: Tetrahydrofolate + NADP+ <=> Dihydrofolate + NADPH + H+ (R00939, EC 1.5.1.3). Catalysed by dihydrofolate reductase: Dfer_4255, Dfer_4811.

Pyrimidine ribonucleotide biosynthesis, UMP => UDP/UTP,CDP/CTP (module M00052, complete in this genome)
1) UMP <=> UDP. ATP + UMP <=> ADP + UDP (R00158, EC 2.7.4.22). Catalysed by uridylate kinase: Dfer_2998.
2) UDP <=> UTP. ATP + UDP <=> ADP + UTP (R00156, EC 2.7.4.6). Catalysed by nucleoside-diphosphate kinase: Dfer_4382.
3) UTP => CTP. ATP + UTP + Ammonia <=> ADP + Orthophosphate + CTP (R00571, EC 6.3.4.2). Catalysed by CTP synthase: Dfer_1151. Alternatively: ATP + UTP + L-Glutamine + H2O <=> ADP + Orthophosphate + CTP + L-Glutamate (R00573, EC 6.3.4.2). Catalysed by CTP synthase: Dfer_1151.
4) CTP <=> CDP. ATP + CDP <=> ADP + CTP (R00570, EC 2.7.4.6). Catalysed by nucleoside-diphosphate kinase: Dfer_4382.

NAD biosynthesis, aspartate => quinolinate => NAD (module M00115, complete in this genome)
1) L-Aspartate => Iminoaspartate. L-Aspartate + Oxygen <=> Iminoaspartate + Hydrogen peroxide (R00481, EC 1.4.3.16). Catalysed by L-aspartate oxidase: Dfer_4734.
2) Iminoaspartate => Quinolinate. Quinolinate + 2 H2O + Orthophosphate <=> Iminoaspartate + Glycerone phosphate (R04292, EC 2.5.1.72). Catalysed by quinolinate synthase: Dfer_4733.
3) Quinolinate => Nicotinate D-ribonucleotide. Nicotinate D-ribonucleotide + Diphosphate + CO2 <=> Quinolinate + 5-Phospho-alpha-D-ribose 1-diphosphate (R03348, EC 2.4.2.19). Catalysed by nicotinate-nucleotide pyrophosphorylase (carboxylating): Dfer_3879.
4) Nicotinate D-ribonucleotide => Deamino-NAD+. ATP + Nicotinate D-ribonucleotide <=> Diphosphate + Deamino-NAD+ (R03005, EC 2.7.7.18). Catalysed by nicotinate-nucleotide adenylyltransferase: Dfer_3826.
5) Deamino-NAD+ => NAD+. ATP + Deamino-NAD+ + L-Glutamine + H2O <=> AMP + Diphosphate + NAD+ + L-Glutamate (R00257, EC 6.3.5.1). Catalysed by NAD+ synthase (glutamine-hydrolysing): Dfer_2832.

Pantothenate biosynthesis, valine/L-aspartate => pantothenate (module M00119, complete in this genome)
1) L-Valine <=> 3-Methyl-2-oxobutanoic acid. L-Valine + 2-Oxoglutarate <=> 3-Methyl-2-oxobutanoic acid + L-Glutamate (R01214, EC 2.6.1.42). Catalysed by branched-chain amino acid aminotransferase: Dfer_3303.
2) 3-Methyl-2-oxobutanoic acid => 2-Dehydropantoate. 5,10-Methylenetetrahydrofolate + 3-Methyl-2-oxobutanoic acid + H2O <=> Tetrahydrofolate + 2-Dehydropantoate (R01226, EC 2.1.2.11). Catalysed by 3-methyl-2-oxobutanoate hydroxymethyltransferase: Dfer_3775.
3) 2-Dehydropantoate => (R)-Pantoate. (R)-Pantoate + NADP+ <=> 2-Dehydropantoate + NADPH + H+ (R02472, EC 1.1.1.169). Catalysed by 2-dehydropantoate 2-reductase: Dfer_0751.
4) New starting compound: L-Aspartate => beta-Alanine. L-Aspartate <=> beta-Alanine + CO2 (R00489, EC 4.1.1.11). Catalysed by aspartate 1-decarboxylase: Dfer_4555.
5) (R)-Pantoate + beta-Alanine => Pantothenate. ATP + (R)-Pantoate + beta-Alanine <=> AMP + Diphosphate + Pantothenate (R02473, EC 6.3.2.1). Catalysed by pantoate--beta-alanine ligase: Dfer_4557.

Coenzyme A biosynthesis, pantothenate => CoA (module M00120, complete in this genome)
1) Pantothenate => D-4'-Phosphopantothenate. ATP + Pantothenate <=> ADP + D-4'-Phosphopantothenate (R03018, EC 2.7.1.33). Catalysed by type III pantothenate kinase: Dfer_4140, Dfer_5203.
2) D-4'-Phosphopantothenate => (R)-4'-Phosphopantothenoyl-L-cysteine. CTP + D-4'-Phosphopantothenate + L-Cysteine <=> CMP + Diphosphate + (R)-4'-Phosphopantothenoyl-L-cysteine (R04231, EC 6.3.2.5). Catalysed by phosphopantothenoylcysteine decarboxylase / phosphopantothenate---cysteine ligase: Dfer_5212.
3) (R)-4'-Phosphopantothenoyl-L-cysteine => Pantetheine 4'-phosphate. (R)-4'-Phosphopantothenoyl-L-cysteine <=> Pantetheine 4'-phosphate + CO2 (R03269, EC 4.1.1.36). Catalysed by phosphopantothenoylcysteine decarboxylase / phosphopantothenate---cysteine ligase: Dfer_5212.
4) Pantetheine 4'-phosphate => Dephospho-CoA. ATP + Pantetheine 4'-phosphate <=> Diphosphate + Dephospho-CoA (R03035, EC 2.7.7.3). Catalysed by pantetheine-phosphate adenylyltransferase: Dfer_0236.
5) Dephospho-CoA => CoA. ATP + Dephospho-CoA <=> ADP + CoA (R00130, EC 2.7.1.24). Catalysed by dephospho-CoA kinase: Dfer_4929.

Adenine ribonucleotide biosynthesis, IMP => ADP,ATP (module M00049, complete in this genome)
1) IMP => N6-(1,2-Dicarboxyethyl)-AMP. GTP + IMP + L-Aspartate <=> GDP + Orthophosphate + N6-(1,2-Dicarboxyethyl)-AMP (R01135, EC 6.3.4.4). Catalysed by adenylosuccinate synthase: Dfer_1263, Dfer_4579.
2) N6-(1,2-Dicarboxyethyl)-AMP => AMP. N6-(1,2-Dicarboxyethyl)-AMP <=> Fumarate + AMP (R01083, EC 4.3.2.2). Catalysed by adenylosuccinate lyase: Dfer_3540.
3) AMP => ADP. ATP + AMP <=> 2 ADP (R00127, EC 2.7.4.3). Catalysed by adenylate kinase: Dfer_4092.
4) ADP => ATP. ATP + NDP <=> ADP + Nucleoside triphosphate (R00331, EC 2.7.4.6). Catalysed by nucleoside-diphosphate kinase: Dfer_4382.

Lipoic acid biosynthesis, plants and bacteria, octanoyl-ACP => dihydrolipoyl-E2/H (module M00881, complete in this genome)
1) Octanoyl-[acp] => [Lipoyl-carrier protein E2]-N6-octanoyl-L-lysine. Octanoyl-[acp] + Lipoyl-carrier protein E2 <=> [Lipoyl-carrier protein E2]-N6-octanoyl-L-lysine + Acyl-carrier protein (R12427, EC 2.3.1.181). Catalysed by lipoyl(octanoyl) transferase: Dfer_3712.
2) [Lipoyl-carrier protein E2]-N6-octanoyl-L-lysine => Enzyme N6-(dihydrolipoyl)lysine. [Lipoyl-carrier protein E2]-N6-octanoyl-L-lysine + [Fe-S] cluster scaffold protein carrying a [4Fe-4S]2+ cluster + 2 S-Adenosyl-L-methionine + 2 Reduced [2Fe-2S] ferredoxin + 8 H+ <=> Enzyme N6-(dihydrolipoyl)lysine + [Fe-S] cluster scaffold protein + 2 Hydrogen sulfide + 4 Fe2+ + 2 L-Methionine + 2 5'-Deoxyadenosine + 2 Oxidized [2Fe-2S] ferredoxin (R12423, EC 2.8.1.8). Catalysed by lipoyl synthase: Dfer_3202.
3) From the substrate of step 1: Octanoyl-[acp] => [Glycine cleavage system H]-N6-octanoyl-L-lysine. Octanoyl-[acp] + Glycine cleavage system H <=> [Glycine cleavage system H]-N6-octanoyl-L-lysine + Acyl-carrier protein (R12428, EC 2.3.1.181). Catalysed by lipoyl(octanoyl) transferase: Dfer_3712.
4) [Glycine cleavage system H]-N6-octanoyl-L-lysine => Dihydrolipoylprotein. [Glycine cleavage system H]-N6-octanoyl-L-lysine + [Fe-S] cluster scaffold protein carrying a [4Fe-4S]2+ cluster + 2 S-Adenosyl-L-methionine + 2 Reduced [2Fe-2S] ferredoxin + 8 H+ <=> Dihydrolipoylprotein + [Fe-S] cluster scaffold protein + 2 Hydrogen sulfide + 4 Fe2+ + 2 L-Methionine + 2 5'-Deoxyadenosine + 2 Oxidized [2Fe-2S] ferredoxin (R12424, EC 2.8.1.8). Catalysed by lipoyl synthase: Dfer_3202.

Pimeloyl-ACP biosynthesis, BioC-BioH pathway, malonyl-ACP => pimeloyl-ACP (module M00572, partly present)
1) Malonyl-[acyl-carrier protein] => Malonyl-[acp] methyl ester. Reaction R09543. No gene is listed for this step.
2) Malonyl-[acp] methyl ester => 3-Ketoglutaryl-[acp] methyl ester. Malonyl-[acp] methyl ester + Malonyl-[acyl-carrier protein] <=> 3-Ketoglutaryl-[acp] methyl ester + CO2 + Acyl-carrier protein (R10115, EC 2.3.1.179, 2.3.1.41). Catalysed by 3-oxoacyl-[acyl-carrier-protein] synthase I: Dfer_1989, Dfer_1992, Dfer_1997; 3-oxoacyl-[acyl-carrier-protein] synthase II: Dfer_2853, Dfer_3915.
3) 3-Ketoglutaryl-[acp] methyl ester => 3-Hydroxyglutaryl-[acp] methyl ester. 3-Ketoglutaryl-[acp] methyl ester + NADPH + H+ <=> 3-Hydroxyglutaryl-[acp] methyl ester + NADP+ (R10116, EC 1.1.1.100). Catalysed by 3-oxoacyl-[acyl-carrier protein] reductase: Dfer_1291, Dfer_1528, Dfer_1998, Dfer_2333, Dfer_2588, Dfer_3075, Dfer_4758.
4) 3-Hydroxyglutaryl-[acp] methyl ester => Enoylglutaryl-[acp] methyl ester. 3-Hydroxyglutaryl-[acp] methyl ester <=> Enoylglutaryl-[acp] methyl ester + H2O (R10117, EC 4.2.1.59). Catalysed by 3-hydroxyacyl-[acyl-carrier-protein] dehydratase: Dfer_1985.
5) Enoylglutaryl-[acp] methyl ester => Glutaryl-[acp] methyl ester. Enoylglutaryl-[acp] methyl ester + NADPH + H+ <=> Glutaryl-[acp] methyl ester + NADP+ (R10118, EC 1.3.1.10). Catalysed by enoyl-[acyl-carrier protein] reductase I: Dfer_3649.
6) Glutaryl-[acp] methyl ester => 3-Ketopimeloyl-[acp] methyl ester. Glutaryl-[acp] methyl ester + Malonyl-[acyl-carrier protein] <=> 3-Ketopimeloyl-[acp] methyl ester + CO2 + Acyl-carrier protein (R10119, EC 2.3.1.179, 2.3.1.41). Catalysed by 3-oxoacyl-[acyl-carrier-protein] synthase I: Dfer_1989, Dfer_1992, Dfer_1997; 3-oxoacyl-[acyl-carrier-protein] synthase II: Dfer_2853, Dfer_3915.
7) 3-Ketopimeloyl-[acp] methyl ester => 3-Hydroxypimeloyl-[acp] methyl ester. 3-Ketopimeloyl-[acp] methyl ester + NADPH + H+ <=> 3-Hydroxypimeloyl-[acp] methyl ester + NADP+ (R10120, EC 1.1.1.100). Catalysed by 3-oxoacyl-[acyl-carrier protein] reductase: Dfer_1291, Dfer_1528, Dfer_1998, Dfer_2333, Dfer_2588, Dfer_3075, Dfer_4758.
8) 3-Hydroxypimeloyl-[acp] methyl ester => Enoylpimeloyl-[acp] methyl ester. 3-Hydroxypimeloyl-[acp] methyl ester <=> Enoylpimeloyl-[acp] methyl ester + H2O (R10121, EC 4.2.1.59). Catalysed by 3-hydroxyacyl-[acyl-carrier-protein] dehydratase: Dfer_1985.
9) Enoylpimeloyl-[acp] methyl ester => Pimeloyl-[acyl-carrier protein] methyl ester. Enoylpimeloyl-[acp] methyl ester + NADPH + H+ <=> Pimeloyl-[acyl-carrier protein] methyl ester + NADP+ (R10122, EC 1.3.1.10). Catalysed by enoyl-[acyl-carrier protein] reductase I: Dfer_3649.
10) Pimeloyl-[acyl-carrier protein] methyl ester => Pimeloyl-[acyl-carrier protein]. Reaction R09725. No gene is listed for this step.

Menaquinone biosynthesis, chorismate (+ polyprenyl-PP) => menaquinol (module M00116, partly present)
1) Chorismate <=> Isochorismate. Reaction R01717. No gene is listed for this step.
